One subsystem of tarmodelspombe (hongzhonglu/AlphaGEM), a genome-scale metabolic model of an organism or community that the file does not name: 6 reactions and 2 genes.

1. H+ transport, mitochondrion-mitochondrial membrane
   H+ [mitochondrion] <-> H+ [mitochondrial membrane]

2. glycerol 3-phosphate transport, mitochondrion-mitochondrial membrane
   glycerol 3-phosphate [mitochondrion] <-> glycerol 3-phosphate [mitochondrial membrane]

3. CMP transport, mitochondrion-mitochondrial membrane
   CMP [mitochondrion] <-> CMP [mitochondrial membrane]
   Genes: Q9P6L7

4. CTP transport, mitochondrion-mitochondrial membrane
   CTP [mitochondrion] <-> CTP [mitochondrial membrane]
   Genes: Q9P6L7

5. phosphate transport, mitochondrion-mitochondrial membrane
   phosphate [mitochondrion] <-> phosphate [mitochondrial membrane]
   Genes: Q9P7V8

6. diphosphate transport, mitochondrion-mitochondrial membrane
   diphosphate [mitochondrion] <-> diphosphate [mitochondrial membrane]

Subsystem: Transport [m, mm]